Organism: Homo sapiens
Category: Metabolic

Summary:
A triglyceride (TG, triacylglycerol, TAG, or triacylglyceride) is an ester derived from glycerol and three fatty acids. Triglycerides are the main constituents of body fat in humans and other animals, as well as vegetable fat. They are also present in the blood to enable the bidirectional transference of adipose fat and blood glucose from the liver, and are a major component of human skin oils. (Wikipedia) De novo biosynthesis of triglycerides is also known as the phosphatidic acid pathway, and it is mainly associated with the liver and adipose tissue. All membrane-localized enzymes are coloured dark green in the image. First, dihydroxyacetone phosphate (or glycerone phosphate) from glycolysis is used by the cytosolic enzyme glycerol-3-phosphate dehydrogenase [NAD(+)] to synthesize sn-glycerol 3-phosphate. Second, the mitochondrial outer membrane enzyme glycerol-3-phosphate acyltransferase esterifies an acyl-group to the sn-1 position of sn-glycerol 3-phosphate to form 1-acyl-sn-glycerol 3-phosphate (lysophosphatidic acid or LPA). The next three steps are localized to the endoplasmic reticulum membrane. The enzyme 1-acyl-sn-glycerol-3-phosphate acyltransferase converts LPA into phosphatidic acid (1,2-diacyl-sn-glycerol 3-phosphate) by esterifying an acyl-group to the sn-2 position of the glycerol backbone. Next, magnesium-dependent phosphatidate phosphatase catalyzes the conversion of phosphatidic acid into diacylglycerol. Last, the enzyme diacylglycerol O-acyltransferase synthesizes triacylglycerol from diacylglycerol and a fatty acyl-CoA.

Reactions:
1. NADH + Dihydroxyacetone phosphate + Hydrogen Ion => NAD + Glycerol 3-phosphate; catalyst: Glycerol-3-phosphate dehydrogenase [NAD(+)], cytoplasmic (GPD1)
2. Myristoleoyl-CoA + Glycerol 3-phosphate => Coenzyme A + LPA(14:1(9Z)/0:0); catalyst: Glycerol-3-phosphate acyltransferase 1, mitochondrial (GPAM)
3. Osbondoyl-CoA + LPA(14:1(9Z)/0:0) => Coenzyme A + PA(14:1(9Z)/22:5(4Z,7Z,10Z,13Z,16Z)); catalyst: 1-acyl-sn-glycerol-3-phosphate acyltransferase alpha (AGPAT1)
4. Water + PA(14:1(9Z)/22:5(4Z,7Z,10Z,13Z,16Z)) => DG(14:1(9Z)/22:5(4Z,7Z,10Z,13Z,16Z)/0:0) + Phosphate; catalyst: Phosphatidate phosphatase LPIN1 (LPIN1)
5. DG(14:1(9Z)/22:5(4Z,7Z,10Z,13Z,16Z)/0:0) + Arachidonyl-CoA => Coenzyme A + TG(14:1(9Z)/22:5(4Z,7Z,10Z,13Z,16Z)/20:4(5Z,8Z,11Z,14Z)); catalyst: Diacylglycerol O-acyltransferase 1 (DGAT1)

Linked pathways:
Glycolysis via Dihydroxyacetone phosphate

Proteins:
Glycerol-3-phosphate acyltransferase 1, mitochondrial (GPAM, Q9HCL2); Glycerol-3-phosphate dehydrogenase [NAD(+)], cytoplasmic (GPD1, P21695); 1-acyl-sn-glycerol-3-phosphate acyltransferase alpha (AGPAT1, Q99943); Diacylglycerol O-acyltransferase 1 (DGAT1, O75907); Phosphatidate phosphatase LPIN1 (LPIN1, Q14693)

Metabolites:
Arachidonyl-CoA; Coenzyme A; DG(14:1(9Z)/22:5(4Z,7Z,10Z,13Z,16Z)/0:0); Dihydroxyacetone phosphate; Glycerol 3-phosphate; Hydrogen Ion; LPA(14:1(9Z)/0:0); Myristoleoyl-CoA; NAD; NADH; Osbondoyl-CoA; PA(14:1(9Z)/22:5(4Z,7Z,10Z,13Z,16Z)); Phosphate; TG(14:1(9Z)/22:5(4Z,7Z,10Z,13Z,16Z)/20:4(5Z,8Z,11Z,14Z)); Water

References:
PMID 18238778, PMID 21873652, PMID 16214399, PMID 8944226, PMID 24549054, PMID 7772607, PMID 14702039, PMID 17974005

Pathway: De Novo Triacylglycerol Biosynthesis TG(14:1(9Z)/22:5(4Z,7Z,10Z,13Z,16Z)/20:4(5Z,8Z,11Z,14Z)) (SMP0021050, PW021925)